# Cardiolipin Biosynthesis CL(22:5(7Z,10Z,13Z,16Z,19Z)/14:0/20:3(11Z,14Z,17Z)/22:6(4Z,7Z,10Z,13Z,16Z,19Z)) (SMP0229865)

Organism: Homo sapiens
Category: Metabolite Pathway / Metabolic

## Summary
Cardiolipin (CL) is an important component of the inner mitochondrial membrane where it constitutes about 20% of the total lipid composition. It is essential for the optimal function of numerous enzymes that are involved in mitochondrial energy metabolism (Wikipedia). Cardiolipin biosynthesis occurs mainly in the mitochondria, but there also exists an alternative synthesis route for CDP-diacylglycerol that takes place in the endoplasmic reticulum. This second route may supplement this pathway. All membrane-localized enzymes are coloured dark green in the image. First, dihydroxyacetone phosphate (or glycerone phosphate) from glycolysis is used by the cytosolic enzyme glycerol-3-phosphate dehydrogenase [NAD(+)] to synthesize sn-glycerol 3-phosphate. Second, the mitochondrial outer membrane enzyme glycerol-3-phosphate acyltransferase esterifies an acyl-group to the sn-1 position of sn-glycerol 3-phosphate to form 1-acyl-sn-glycerol 3-phosphate (lysophosphatidic acid or LPA). Third, the enzyme 1-acyl-sn-glycerol-3-phosphate acyltransferase converts LPA into phosphatidic acid (PA or 1,2-diacyl-sn-glycerol 3-phosphate) by esterifying an acyl-group to the sn-2 position of the glycerol backbone. PA is then transferred to the inner mitochondrial membrane to continue cardiolipin synthesis. Fourth, magnesium-dependent phosphatidate cytidylyltransferase catalyzes the conversion of PA into CDP-diacylglycerol. Fifth, CDP-diacylglycerol--glycerol-3-phosphate 3-phosphatidyltransferase synthesizes phosphatidylglycerophosphate (PGP). Sixth, phosphatidylglycerophosphatase and protein-tyrosine phosphatase dephosphorylates PGP to form phosphatidylglycerol (PG). Last, cardiolipin synthase catalyzes the synthesis of cardiolipin by transferring a phosphatidyl group from a second CDP-diacylglycerol to PG. It requires a divalent metal cation cofactor.

## Reactions among these elements
1. Dihydroxyacetone phosphate + NADH => Glycerol 3-phosphate + NAD; catalyst: Glycerol-3-phosphate dehydrogenase [NAD(+)], cytoplasmic (GPD1)
2. Clupanodonoyl-CoA + Glycerol 3-phosphate => Coenzyme A + LysoPA(22:5(7Z,10Z,13Z,16Z,19Z)/0:0); catalyst: Glycerol-3-phosphate acyltransferase (GPAM)

## Proteins
Glycerol-3-phosphate dehydrogenase [NAD(+)], cytoplasmic (GPD1, P21695); 1-Acyl-sn-glycerol-3-phosphate acyltransferase epsilon (AGPAT5, Q9NUQ2); Phosphatidate cytidylyltransferase 2 (CDS2, O95674); CDP-diacylglycerol--glycerol-3-phosphate 3-phosphatidyltransferase, mitochondrial (PGS1, Q32NB8); Phosphatidylglycerophosphatase and protein-tyrosine phosphatase 1 (PTPMT1, Q8WUK0); Cardiolipin synthase (CRLS1, Q9UJA2); Glycerol-3-phosphate acyltransferase

## Genes in the diagram
GPAM

## Metabolites
Clupanodonoyl-CoA; Coenzyme A; Cytidine monophosphate; Cytidine triphosphate; Dihydroxyacetone phosphate; Glycerol 3-phosphate; Hydrogen Ion; LysoPA(22:5(7Z,10Z,13Z,16Z,19Z)/0:0); NAD; NADH; PA(22:5(7Z,10Z,13Z,16Z,19Z)/14:0); PG(16:0/16:0); Phosphate; Pyrophosphate; Tetradecanoyl-CoA ; Water

## References
PMID 16678169, PMID 21173190, PMID 22409430, PMID 16460752, PMID 24549054, PMID 7772607, PMID 14702039, PMID 17974005